A KEGG organism pathway
Organism: Candidatus Arthromitus sp. SFB-mouse-Japan (Prokaryotes > Bacteria > Clostridia > Neoarthromitus)
Projected from a reference pathway through KEGG orthologs, so not all of it need apply to this organism.

Reactions
- L-Methionine => S-Adenosyl-L-methionine. Orthophosphate + Diphosphate + S-Adenosyl-L-methionine <=> ATP + L-Methionine + H2O (R00177, EC 2.5.1.6). Catalysed by S-adenosylmethionine synthetase: SFBM_1271.
- 3-Dehydroshikimate => 3,5-Dehydroshikimate. 3-Dehydroshikimate + NADP+ <=> 3,5-Dehydroshikimate + NADPH + H+ (R12885, EC 1.1.1.25). Catalysed by shikimate dehydrogenase: SFBM_0198.

This pathway is Biosynthesis of various plant secondary metabolites - Candidatus Arthromitus sp. SFB-mouse-Japan.
KEGG pathway asf00999
Class: Metabolism > Biosynthesis of other secondary metabolites
